Carbon fixation in photosynthetic organisms in Lacticaseibacillus casei M36
Subsystem of Lactobacillus casei M36 (Tjmoutinho/Lactobacillus), a genome-scale metabolic model of Lacticaseibacillus casei M36. It holds 3 reactions and 5 genes.
The model file names no subsystems; reactions are grouped by the subsystem or pathway that their identifiers have in BiGG, VMH, KEGG or MetaCyc, so a group may be only a fragment of its pathway.

- Sedoheptulose 1,7-bisphosphate <-> Glycerone-phosphate + D-Erythrose4-phosphate in the cytosol. Sedoheptulose 1,7-bisphosphate D-glyceraldehyde-3-phosphate-lyase (EC 4.1.2.-, 4.1.2.13), encoded by 1051657_._3_._peg_._259 or 1051657_._3_._peg_._519.
- H2O + Sedoheptulose 1,7-bisphosphate -> Phosphate + Sedoheptulose7-phosphate in the cytosol. Sedoheptulose 1,7-bisphosphate 1-phosphohydrolase (EC 3.1.3.11, 3.1.3.37), encoded by 1051657_._3_._peg_._1474.
- Phosphate + D-fructose-6-phosphate -> H2O + Acetylphosphate + D-Erythrose4-phosphate in the cytosol. D-fructose-6-phosphate D-erythrose-4-phosphate-lyase (adding phosphate; acetyl-phosphate-forming) (EC 4.1.2.22), encoded by 1051657_._3_._peg_._197 or 1051657_._3_._peg_._2990.

Genes: 1051657_._3_._peg_._259, 1051657_._3_._peg_._519, 1051657_._3_._peg_._1474, 1051657_._3_._peg_._197, 1051657_._3_._peg_._2990